One subsystem of Bacteroides_carvme_arul (Aruldoss-Immanuel/Community_model), a genome-scale metabolic model of an organism or community that the file does not name: 132 reactions and 83 genes.
The model file names no subsystems; reactions are grouped by the subsystem or pathway that their identifiers have in BiGG, VMH, KEGG or MetaCyc, so a group may be only a fragment of its pathway.

1. 2 Phosphoglycolate transport inout via proton symport
   2-Phosphoglycolate [extracellular space] + H+ [extracellular space] <-> 2-Phosphoglycolate [cytosol] + H+ [cytosol]
   MetaNetX MNXR94822

2. N acetyl D mannosamine proton symport
   N-Acetyl-D-mannosamine [extracellular space] + H+ [extracellular space] -> N-Acetyl-D-mannosamine [cytosol] + H+ [cytosol]
   MetaNetX MNXR95276

3. Dipeptide transport via ABC system ala-gln
   Ala-Gln [extracellular space] + ATP [cytosol] + H2O [cytosol] -> ADP [cytosol] + Ala-Gln [cytosol] + H+ [cytosol] + Phosphate [cytosol]
   Genes: QMW86719_1

4. Dipeptide transport via ABC system ala-gly
   L-alanylglycine [extracellular space] + ATP [cytosol] + H2O [cytosol] -> ADP [cytosol] + L-alanylglycine [cytosol] + H+ [cytosol] + Phosphate [cytosol]
   Genes: QMW86719_1

5. Dipeptide transport via ABC system ala-his
   Ala-His [extracellular space] + ATP [cytosol] + H2O [cytosol] -> ADP [cytosol] + Ala-His [cytosol] + H+ [cytosol] + Phosphate [cytosol]
   Genes: QMW86719_1

6. Dipeptide transport via ABC system ala-leu
   Ala-Leu [extracellular space] + ATP [cytosol] + H2O [cytosol] -> ADP [cytosol] + Ala-Leu [cytosol] + H+ [cytosol] + Phosphate [cytosol]
   Genes: QMW86719_1

7. Dipeptide transport via ABC system ala-thr
   Ala-L-Thr-L [extracellular space] + ATP [cytosol] + H2O [cytosol] -> ADP [cytosol] + Ala-L-Thr-L [cytosol] + H+ [cytosol] + Phosphate [cytosol]
   Genes: QMW86719_1

8. L-alanine transport via ABC system
   L-Alanine [extracellular space] + ATP [cytosol] + H2O [cytosol] -> ADP [cytosol] + L-Alanine [cytosol] + H+ [cytosol] + Phosphate [cytosol]
   Genes: QMW86203_1 or QMW86869_1
   MetaNetX MNXR95703

9. L-arabinose transport via proton symport
   L-Arabinose [extracellular space] + H+ [extracellular space] -> L-Arabinose [cytosol] + H+ [cytosol]
   Genes: QMW87486_1
   MetaNetX MNXR95936

10. L-aspartate transport via ABC system, EC 3.6.3.21
   L-Aspartate [extracellular space] + ATP [cytosol] + H2O [cytosol] -> ADP [cytosol] + L-Aspartate [cytosol] + H+ [cytosol] + Phosphate [cytosol]
   Genes: QMW84940_1 or QMW86203_1
   Rhea 29039, 29040; MetaNetX MNXR96103

11. Biotin ABC transporter
   ATP [cytosol] + Biotin [extracellular space] + H2O [cytosol] -> ADP [cytosol] + Biotin [cytosol] + H+ [cytosol] + Phosphate [cytosol]
   Genes: QMW88300_1

12. Cytochrome c peroxidase
   2 Ferrocytochrome c C42H53FeN8O6S2 [cytosol] + Hydrogen peroxide [periplasm] -> 2 Ferricytochrome c C42H52FeN8O6S2 [cytosol] + 2 H2O [periplasm]
   Genes: QMW88579_1

13. Cadmium transport out via ABC system, EC 3.6.3.3, 3.6.3.46
   ATP [cytosol] + Cadmium [cytosol] + H2O [cytosol] -> ADP [cytosol] + Cadmium [extracellular space] + H+ [cytosol] + Phosphate [cytosol]
   Genes: QMW84958_1
   Rhea 12132, 12133; MetaNetX MNXR96495

14. Cadminum transport out via antiport
   Cadmium [cytosol] + H+ [extracellular space] + Potassium [extracellular space] -> Cadmium [extracellular space] + H+ [cytosol] + Potassium [cytosol]
   Genes: QMW87546_1
   MetaNetX MNXR96498

15. Potassium transport via uniport (facilitated diffusion)
   Potassium [extracellular space] <-> Potassium [cytosol]
   Genes: QMW86814_1 or QMW86974_1
   Rhea 29463, 29464; MetaNetX MNXR100950

16. Choline sulfate transport in via ABC system
   ATP [cytosol] + Choline sulfate [extracellular space] + H2O [cytosol] -> ADP [cytosol] + Choline sulfate [cytosol] + H+ [cytosol] + Phosphate [cytosol]
   Genes: QMW86654_1
   MetaNetX MNXR96706

17. Citrulline reversible transport via proton symport
   L-Citrulline [extracellular space] + H+ [extracellular space] -> L-Citrulline [cytosol] + H+ [cytosol]
   MetaNetX MNXR96737

18. CMP transport inout via proton symport
   CMP [extracellular space] + H+ [extracellular space] -> CMP [cytosol] + H+ [cytosol]
   MetaNetX MNXR96805

19. L-carnitine transport via ABC system
   ATP [cytosol] + L-Carnitine [extracellular space] + H2O [cytosol] -> ADP [cytosol] + L-Carnitine [cytosol] + H+ [cytosol] + Phosphate [cytosol]
   Genes: QMW86654_1
   Rhea 38719, 38720; MetaNetX MNXR96905

20. Chromate transport out via proton antiport
   Chromate [cytosol] + H+ [extracellular space] -> Chromate [extracellular space] + H+ [cytosol]
   Genes: QMW88701_1
   MetaNetX MNXR96913

21. L-cysteine transport via ABC system, EC 3.6.3.21
   ATP [cytosol] + L-Cysteine [extracellular space] + H2O [cytosol] -> ADP [cytosol] + L-Cysteine [cytosol] + H+ [cytosol] + Phosphate [cytosol]
   Genes: QMW86203_1 or (QMW86203_1 and QMW87382_1)
   Rhea 29783, 29784; MetaNetX MNXR97025

22. Major Facilitator(MFS) TCDB:2.A.1.14.6
   Chloride [extracellular space] <-> Chloride [cytosol]
   Genes: QMW86306_1
   Rhea 29823, 29824; MetaNetX MNXR96797

23. D-alanine transport via proton symport
   D-Alanine [extracellular space] + H+ [extracellular space] -> D-Alanine [cytosol] + H+ [cytosol]
   Genes: QMW86806_1
   Rhea 28903, 28904; MetaNetX MNXR97135

24. Dodecanoate transport via proton symport
   Dodecanoate (n-C12:0) [periplasm] + H+ [periplasm] -> Dodecanoate (n-C12:0) [cytosol] + H+ [cytosol]
   MetaNetX MNXR97210

25. Dipeptide transport via ABC system  ala asp
   Ala L asp L [extracellular space] + ATP [cytosol] + H2O [cytosol] -> ADP [cytosol] + Ala L asp L [cytosol] + H+ [cytosol] + Phosphate [cytosol]
   Genes: QMW86719_1
   Rhea 37263, 37264; MetaNetX MNXR97467

26. Dipeptide transport via ABC system  gly glu
   ATP [cytosol] + Gly glu L [extracellular space] + H2O [cytosol] -> ADP [cytosol] + Gly glu L [cytosol] + H+ [cytosol] + Phosphate [cytosol]
   Genes: QMW86719_1
   MetaNetX MNXR97468

27. Dipeptide transport via ABC system  met ala
   ATP [cytosol] + H2O [cytosol] + Met L ala L C8H16N2O3S [extracellular space] -> ADP [cytosol] + H+ [cytosol] + Met L ala L C8H16N2O3S [cytosol] + Phosphate [cytosol]
   Genes: QMW86719_1
   MetaNetX MNXR97470

28. Dipeptide transport via ABC system  gly asp
   ATP [cytosol] + Gly asp L [extracellular space] + H2O [cytosol] -> ADP [cytosol] + Gly asp L [cytosol] + H+ [cytosol] + Phosphate [cytosol]
   Genes: QMW86719_1
   MetaNetX MNXR142734

29. Dipeptide transport via ABC system  gly pro L
   ATP [cytosol] + Gly pro L C7H12N2O3 [extracellular space] + H2O [cytosol] -> ADP [cytosol] + Gly pro L C7H12N2O3 [cytosol] + H+ [cytosol] + Phosphate [cytosol]
   Genes: QMW86719_1
   MetaNetX MNXR97472

30. Dipeptide transport via ABC system  cgly
   ATP [cytosol] + Cys Gly [extracellular space] + H2O [cytosol] -> ADP [cytosol] + Cys Gly [cytosol] + H+ [cytosol] + Phosphate [cytosol]
   Genes: QMW86719_1
   MetaNetX MNXR96656

31. Dipeptide transport via ABC system  ala glu
   Ala L glu L [extracellular space] + ATP [cytosol] + H2O [cytosol] -> ADP [cytosol] + Ala L glu L [cytosol] + H+ [cytosol] + Phosphate [cytosol]
   Genes: QMW86719_1
   MetaNetX MNXR97474

32. Dipeptide transport via ABC system  gly asn
   ATP [cytosol] + Gly asn L [extracellular space] + H2O [cytosol] -> ADP [cytosol] + Gly asn L [cytosol] + H+ [cytosol] + Phosphate [cytosol]
   Genes: QMW86719_1
   MetaNetX MNXR97479

33. Iron (II) transport via ABC system
   ATP [cytosol] + Fe2+ [extracellular space] + H2O [cytosol] -> ADP [cytosol] + Fe2+ [cytosol] + H+ [cytosol] + Phosphate [cytosol]
   Genes: QMW86200_1 or QMW88569_1 or QMW89039_1
   MetaNetX MNXR99504

34. Iron (III) transport via ABC system, EC 3.6.3.30
   ATP [cytosol] + Iron (Fe3+) [extracellular space] + H2O [cytosol] -> ADP [cytosol] + Iron (Fe3+) [cytosol] + H+ [cytosol] + Phosphate [cytosol]
   Genes: QMW86175_1 or QMW87903_1 or QMW88628_1 or QMW89037_1 or QMW89039_1 or (QMW87903_1 and QMW89037_1) or (QMW88628_1 and QMW89037_1) or (QMW89037_1 and QMW89039_1)
   Rhea 12332, 12333; MetaNetX MNXR99525

35. Iron  III  dicitrate transport via ABC system
   ATP [cytosol] + 2 Citrate [extracellular space] + Iron (Fe3+) [extracellular space] + H2O [cytosol] -> ADP [cytosol] + 2 Citrate [cytosol] + Iron (Fe3+) [cytosol] + H+ [cytosol] + Phosphate [cytosol]
   Genes: QMW88411_1 or QMW88895_1 or QMW89039_1 or (QMW88895_1 and QMW89039_1)
   MetaNetX MNXR99538

36. Galactitol transport via PEP:Pyr PTS
   Galactitol [extracellular space] + Phosphoenolpyruvate [cytosol] -> Galactitol 1-phosphate [cytosol] + Pyruvate [cytosol]
   Genes: QMW86460_1
   MetaNetX MNXR100018

37. Galactose transport via PTS
   D-Galactose [extracellular space] + Phosphoenolpyruvate [cytosol] <-> D-Galactose 6-phosphate [cytosol] + Pyruvate [cytosol]

38. D-galacturonate transport via proton symport, reversible
   D-Galacturonate [extracellular space] + H+ [extracellular space] -> D-Galacturonate [cytosol] + H+ [cytosol]
   Genes: QMW86458_1
   MetaNetX MNXR100020

39. D galactose transport in via proton symport
   D-Galactose [extracellular space] + H+ [extracellular space] -> D-Galactose [cytosol] + H+ [cytosol]
   Genes: QMW85964_1 or QMW87486_1
   Rhea 29019, 29020; MetaNetX MNXR100026

40. D-glucuronate transport via proton symport, reversible
   D-Glucuronate [extracellular space] + H+ [extracellular space] -> D-Glucuronate [cytosol] + H+ [cytosol]
   Genes: QMW86458_1
   Rhea 28955, 28956; MetaNetX MNXR100234

41. L-glutamine transport via ABC system, EC 3.6.3.21
   ATP [cytosol] + L-Glutamine [extracellular space] + H2O [cytosol] -> ADP [cytosol] + L-Glutamine [cytosol] + H+ [cytosol] + Phosphate [cytosol]
   Genes: QMW86203_1 or QMW86661_1
   Rhea 29895, 29896; MetaNetX MNXR100258

42. Glucan transport via ATP transporter
   ATP [cytosol] + Beta-1,3/1,4-glucan (Barley, n=6, Glc beta1->3,4 Glc) [extracellular space] + H2O [cytosol] -> ADP [cytosol] + Beta-1,3/1,4-glucan (Barley, n=6, Glc beta1->3,4 Glc) [cytosol] + H+ [cytosol] + Phosphate [cytosol]
   MetaNetX MNXR100279

43. Glucan transport via ATP transporter
   ATP [cytosol] + Beta-1,3/1,4-glucan (Barley, n=4, Glc beta1->3,4 Glc) [extracellular space] + H2O [cytosol] -> ADP [cytosol] + Beta-1,3/1,4-glucan (Barley, n=4, Glc beta1->3,4 Glc) [cytosol] + H+ [cytosol] + Phosphate [cytosol]
   MetaNetX MNXR100280

44. L-glutamate transport via ABC system, EC 3.6.3.21
   ATP [cytosol] + L-Glutamate [extracellular space] + H2O [cytosol] -> ADP [cytosol] + L-Glutamate [cytosol] + H+ [cytosol] + Phosphate [cytosol]
   Genes: QMW84940_1 or QMW86203_1 or QMW86661_1
   Rhea 29035, 29036; MetaNetX MNXR100299

45. Glycerol 3 phosphate transport in via proton symport
   Glycerol 3-phosphate [extracellular space] + H+ [extracellular space] -> Glycerol 3-phosphate [cytosol] + H+ [cytosol]
   Genes: QMW87029_1
   MetaNetX MNXR100309

46. Glycine betaine transport via ABC system
   ATP [cytosol] + Glycine betaine [extracellular space] + H2O [cytosol] -> ADP [cytosol] + Glycine betaine [cytosol] + H+ [cytosol] + Phosphate [cytosol]
   Genes: QMW86654_1 or (QMW88714_1 and QMW88715_1) or (QMW88714_1 and QMW88715_1 and QMW89384_1)
   Rhea 32783, 32784; MetaNetX MNXR100314

47. Glycerol-3-phosphate : phosphate antiporter
   Glycerol 3-phosphate [extracellular space] + Phosphate [cytosol] -> Glycerol 3-phosphate [cytosol] + Phosphate [extracellular space]
   Genes: QMW87260_1
   Rhea 29015, 29016; MetaNetX MNXR100321

48. Gly-Cys ABC transporters
   ATP [cytosol] + Gly-Cys [extracellular space] + H2O [cytosol] -> ADP [cytosol] + Gly-Cys [cytosol] + Phosphate [cytosol]
   Genes: QMW86719_1

49. Dipeptide transport via ABC system gly-gln
   ATP [cytosol] + Gly-Gln [extracellular space] + H2O [cytosol] -> ADP [cytosol] + Gly-Gln [cytosol] + H+ [cytosol] + Phosphate [cytosol]
   Genes: QMW86719_1

50. Tripeptide transport
   ATP [cytosol] + Glycine-glycine-glutamine tripeptide [extracellular space] + H2O [cytosol] -> ADP [cytosol] + Glycine-glycine-glutamine tripeptide [cytosol] + H+ [cytosol] + Phosphate [cytosol]
   Genes: QMW86719_1

51. Gly-Leu ABC transporters
   ATP [cytosol] + Gly-Leu [extracellular space] + H2O [cytosol] -> ADP [cytosol] + Gly-Leu [cytosol] + Phosphate [cytosol]
   Genes: QMW86719_1

52. Dipeptide transport via ABC system gly-met
   ATP [cytosol] + Gly-Met [extracellular space] + H2O [cytosol] -> ADP [cytosol] + Gly-Met [cytosol] + H+ [cytosol] + Phosphate [cytosol]
   Genes: QMW86719_1

53. Gly-Phe ABC transporters
   ATP [cytosol] + Gly-Phe [extracellular space] + H2O [cytosol] -> ADP [cytosol] + Gly-Phe [cytosol] + Phosphate [cytosol]
   Genes: QMW86719_1

54. Gly-Try ABC transporters
   ATP [cytosol] + Gly-Tyr [extracellular space] + H2O [cytosol] -> ADP [cytosol] + Gly-Tyr [cytosol] + Phosphate [cytosol]
   Genes: QMW86719_1

55. GMP transport inout via proton symport
   GMP [extracellular space] + H+ [extracellular space] -> GMP [cytosol] + H+ [cytosol]
   MetaNetX MNXR100385

56. Glutathione transport
   ATP [cytosol] + Reduced glutathione [extracellular space] + H2O [cytosol] -> ADP [cytosol] + Reduced glutathione [cytosol] + H+ [cytosol] + Phosphate [cytosol]
   Genes: QMW84940_1 or QMW86175_1 or QMW86203_1

57. L-histidine transport via ABC system, EC 3.6.3.21
   ATP [cytosol] + H2O [cytosol] + L-Histidine [extracellular space] -> ADP [cytosol] + H+ [cytosol] + L-Histidine [cytosol] + Phosphate [cytosol]
   Genes: QMW86203_1
   Rhea 29891, 29892; MetaNetX MNXR100644

58. Hydroxymethl pyrimidine phosphate ABC transport
   4-Amino-5-hydroxymethyl-2-methylpyrimidine [extracellular space] + ATP [cytosol] + H2O [cytosol] -> 4-Amino-5-hydroxymethyl-2-methylpyrimidine [cytosol] + ADP [cytosol] + H+ [cytosol] + Phosphate [cytosol]
   Genes: QMW86175_1

59. Na+/succinate symporter
   Sodium [extracellular space] + Succinate [extracellular space] -> Sodium [cytosol] + Succinate [cytosol]
   Genes: QMW86110_1

60. L-isoleucine transport via ABC system
   ATP [cytosol] + H2O [cytosol] + L-Isoleucine [extracellular space] -> ADP [cytosol] + H+ [cytosol] + L-Isoleucine [cytosol] + Phosphate [cytosol]
   Genes: QMW86203_1 or QMW86869_1
   Rhea 29819, 29820; MetaNetX MNXR100821

61. Potassium ABC transporter, EC 3.6.3.10, 3.6.3.12
   ATP [cytosol] + H2O [cytosol] + Potassium [extracellular space] -> ADP [cytosol] + H+ [cytosol] + Potassium [cytosol] + Phosphate [cytosol]
   Genes: QMW84876_1 or QMW87467_1 or (QMW84875_1 and QMW84876_1) or (QMW84875_1 and QMW84876_1 and QMW84877_1)
   Rhea 16777, 16778; MetaNetX MNXR100657

62. L-leucine transport via ABC system
   ATP [cytosol] + H2O [cytosol] + L-Leucine [extracellular space] -> ADP [cytosol] + H+ [cytosol] + L-Leucine [cytosol] + Phosphate [cytosol]
   Genes: QMW86203_1 or QMW86869_1
   Rhea 29807, 29808; MetaNetX MNXR101054

63. L-leucine transport in via sodium symport
   L-Leucine [periplasm] + Sodium [periplasm] <-> L-Leucine [cytosol] + Sodium [cytosol]
   Rhea 29263, 29264; MetaNetX MNXR101056

64. Lipoate transport via proton symport
   H+ [extracellular space] + Lipoate [extracellular space] -> H+ [cytosol] + Lipoate [cytosol]
   Genes: QMW87367_1

65. Laminoribiose transport via ABC-transporter
   ATP [cytosol] + H2O [cytosol] + Laminaribiose [extracellular space] -> ADP [cytosol] + H+ [cytosol] + Laminaribiose [cytosol] + Phosphate [cytosol]
   MetaNetX MNXR101099

66. Tripeptide transport
   ATP [cytosol] + H2O [cytosol] + Lysine-glutamine-glycine tripeptide [extracellular space] -> ADP [cytosol] + H+ [cytosol] + Lysine-glutamine-glycine tripeptide [cytosol] + Phosphate [cytosol]
   Genes: QMW86719_1

67. Maltose transport via ABC system, EC 3.6.3.19
   ATP [cytosol] + H2O [cytosol] + Maltose [extracellular space] -> ADP [cytosol] + H+ [cytosol] + Maltose [cytosol] + Phosphate [cytosol]
   Rhea 22132, 22133; MetaNetX MNXR101362

68. Namalate symporter
   L-Malate [extracellular space] + Sodium [extracellular space] -> L-Malate [cytosol] + Sodium [cytosol]
   Genes: QMW86110_1
   MetaNetX MNXR101368

69. MAN1P transport inout via proton symport
   H+ [extracellular space] + D-Mannose 1-phosphate [extracellular space] <-> H+ [cytosol] + D-Mannose 1-phosphate [cytosol]
   MetaNetX MNXR101377

70. Mannotetraose transport via ABC transporter
   ATP [cytosol] + H2O [cytosol] + Mannotetraose [extracellular space] -> ADP [cytosol] + H+ [cytosol] + Mannotetraose [cytosol] + Phosphate [cytosol]
   MetaNetX MNXR101399

71. L methionine R oxide transport via ABC system
   ATP [cytosol] + H2O [cytosol] + L methionine R oxide [extracellular space] -> ADP [cytosol] + H+ [cytosol] + L methionine R oxide [cytosol] + Phosphate [cytosol]
   Genes: QMW87353_1
   MetaNetX MNXR101487

72. L methionine S oxide transport via ABC system
   ATP [cytosol] + H2O [cytosol] + L Methionine S oxide [extracellular space] -> ADP [cytosol] + H+ [cytosol] + L Methionine S oxide [cytosol] + Phosphate [cytosol]
   Genes: QMW87353_1
   MetaNetX MNXR101482

73. L-methionine transport via ABC system
   ATP [cytosol] + H2O [cytosol] + L-Methionine [extracellular space] -> ADP [cytosol] + H+ [cytosol] + L-Methionine [cytosol] + Phosphate [cytosol]
   Genes: QMW86203_1 or QMW87353_1
   Rhea 29779, 29780; MetaNetX MNXR101489

74. Na+/fumarate symporter
   Fumarate [extracellular space] + Sodium [extracellular space] -> Fumarate [cytosol] + Sodium [cytosol]
   Genes: QMW86110_1

75. Manganese transport via ABC system, EC 3.6.3.35
   ATP [cytosol] + H2O [cytosol] + Manganese [extracellular space] -> ADP [cytosol] + H+ [cytosol] + Manganese [cytosol] + Phosphate [cytosol]
   Genes: QMW87624_1 or QMW88628_1 or (QMW84664_1 and QMW85650_1 and QMW85651_1)
   Rhea 17365, 17366; MetaNetX MNXR101680

76. Manganese transport in via proton symport
   H+ [extracellular space] + Manganese [extracellular space] -> H+ [cytosol] + Manganese [cytosol]
   Genes: QMW89305_1
   Rhea 29007, 29008; MetaNetX MNXR101681

77. Molybdate transport via ABC system, EC 3.6.3.29
   ATP [cytosol] + H2O [cytosol] + Molybdate [extracellular space] -> ADP [cytosol] + H+ [cytosol] + Molybdate [cytosol] + Phosphate [cytosol]
   Genes: QMW86654_1
   Rhea 22020, 22021; MetaNetX MNXR101689

78. NADH: quinone oxidoreductas, NQR-type
   4 H+ [cytosol] + Sodium [cytosol] + NADH [cytosol] + Ubiquinone-8 [cytosol] -> 3 H+ [periplasm] + Sodium [periplasm] + NAD+ [cytosol] + Ubiquinol-8 [cytosol]
   Genes: QMW88164_1 and QMW88165_1 and QMW88166_1 and QMW88168_1 and QMW88169_1
   MetaNetX MNXR101878

79. Potassium/sodium symport system (periplasm)
   Potassium [periplasm] + Sodium [periplasm] -> Potassium [cytosol] + Sodium [cytosol]
   Genes: QMW86973_1

80. Ammonia ireversible transport (periplasm)
   H+ [periplasm] + Ammonium [periplasm] -> H+ [cytosol] + Ammonium [cytosol]
   Genes: QMW87590_1
   MetaNetX MNXR101953

81. Phosphate transport via ABC system, EC 3.6.3.27
   ATP [cytosol] + H2O [cytosol] + Phosphate [extracellular space] -> ADP [cytosol] + H+ [cytosol] + 2 Phosphate [cytosol]
   Genes: QMW85104_1 or QMW88315_1 or (QMW88315_1 and QMW88316_1 and QMW88317_1 and QMW88318_1)
   Rhea 24440, 24441; MetaNetX MNXR102870

82. Inorganic diphosphatase (sodium translocation)
   H2O [cytosol] + Sodium [cytosol] + Diphosphate [cytosol] -> H+ [cytosol] + Sodium [extracellular space] + 2 Phosphate [cytosol]
   Genes: QMW85800_1
   MetaNetX MNXR103072

83. Diphosphate transport in via ABC system
   ATP [cytosol] + H2O [cytosol] + Diphosphate [extracellular space] -> ADP [cytosol] + H+ [cytosol] + Phosphate [cytosol] + Diphosphate [cytosol]
   Genes: QMW88315_1
   MetaNetX MNXR103111

84. L-proline transport via ABC system
   ATP [cytosol] + H2O [cytosol] + L-Proline [extracellular space] -> ADP [cytosol] + H+ [cytosol] + Phosphate [cytosol] + L-Proline [cytosol]
   Genes: QMW86203_1 or QMW88628_1 or (QMW88714_1 and QMW88715_1) or (QMW88714_1 and QMW88715_1 and QMW89384_1)
   Rhea 29815, 29816; MetaNetX MNXR103210

85. Putrescine transport via ABC system, EC 3.6.3.31
   ATP [cytosol] + H2O [cytosol] + Putrescine [extracellular space] -> ADP [cytosol] + H+ [cytosol] + Phosphate [cytosol] + Putrescine [cytosol]
   Genes: QMW88285_1 or (QMW88283_1 and QMW88284_1 and QMW88285_1 and QMW89356_1)
   Rhea 29995, 29996; MetaNetX MNXR103338

86. Raffinose transport in via proton symport
   H+ [extracellular space] + Raffinose [extracellular space] -> H+ [cytosol] + Raffinose [cytosol]
   MetaNetX MNXR103416

87. Riboflavin transport in via proton symport
   H+ [extracellular space] + Riboflavin C17H20N4O6 [extracellular space] -> H+ [cytosol] + Riboflavin C17H20N4O6 [cytosol]
   Genes: QMW88300_1
   MetaNetX MNXR104030

88. Tripeptide transport
   ATP [cytosol] + H2O [cytosol] + Serine-glutamine-glycine tripeptide [extracellular space] -> ADP [cytosol] + H+ [cytosol] + Phosphate [cytosol] + Serine-glutamine-glycine tripeptide [cytosol]
   Genes: QMW86719_1

89. Siderophore Mediated Iron Acquisition: Staphyloferrin A transport via ABC
   ATP [cytosol] + H2O [cytosol] + Iron bound extracellular staphyloferrin B [extracellular space] -> ADP [cytosol] + Fe2+ [cytosol] + H+ [cytosol] + Phosphate [cytosol] + Staphyloferrin B [cytosol]
   Genes: QMW89039_1

90. Siderophore Mediated Iron Acquisition: Staphyloferrin B transport via ABC
   ATP [cytosol] + H2O [cytosol] + Iron bound extracellular staphyloferrin A [extracellular space] -> ADP [cytosol] + Fe2+ [cytosol] + H+ [cytosol] + Phosphate [cytosol] + Staphyloferrin A [cytosol]
   Genes: QMW89039_1

91. Siderophore Mediated Iron Acquisition: Staphyloferrin A export
   ATP [cytosol] + H2O [cytosol] + Staphyloferrin A [cytosol] -> ADP [cytosol] + H+ [cytosol] + Phosphate [cytosol] + Staphyloferrin A [extracellular space]
   Genes: QMW89039_1

92. Sulfate transport in via proton symport
   H+ [extracellular space] + Sulfate [extracellular space] -> H+ [cytosol] + Sulfate [cytosol]
   Genes: QMW85589_1
   Rhea 28574, 28575; MetaNetX MNXR104466

93. Spermidine transport via ABC system, EC 3.6.3.31
   ATP [cytosol] + H2O [cytosol] + Spermidine [extracellular space] -> ADP [cytosol] + H+ [cytosol] + Phosphate [cytosol] + Spermidine [cytosol]
   Genes: QMW88284_1 or QMW88285_1
   Rhea 29999, 30000; MetaNetX MNXR104494

94. Sulfate transport via ABC system, EC 3.6.3.25
   ATP [cytosol] + H2O [cytosol] + Sulfate [extracellular space] -> ADP [cytosol] + H+ [cytosol] + Phosphate [cytosol] + Sulfate [cytosol]
   Genes: QMW88628_1
   Rhea 10192, 10193; MetaNetX MNXR104655

95. Thiamine transport via ABC system
   ATP [cytosol] + H2O [cytosol] + Thiamin [extracellular space] -> ADP [cytosol] + H+ [cytosol] + Phosphate [cytosol] + Thiamin [cytosol]
   Genes: QMW86175_1
   MetaNetX MNXR138862

96. Thiosulfate transport via ABC system, EC 3.6.3.25
   ATP [cytosol] + H2O [cytosol] + Thiosulfate [extracellular space] -> ADP [cytosol] + H+ [cytosol] + Phosphate [cytosol] + Thiosulfate [cytosol]
   Genes: QMW88628_1
   Rhea 29871, 29872; MetaNetX MNXR104964

97. Tetracyline/H+ Antiport
   H+ [extracellular space] + Tetracycline [cytosol] -> H+ [cytosol] + Tetracycline [extracellular space]
   Genes: QMW88636_1

98. UMP transport in via proton symport
   H+ [extracellular space] + UMP [extracellular space] -> H+ [cytosol] + UMP [cytosol]
   MetaNetX MNXR105126

99. L-valine transport via ABC system
   ATP [cytosol] + H2O [cytosol] + L-Valine [extracellular space] -> ADP [cytosol] + H+ [cytosol] + Phosphate [cytosol] + L-Valine [cytosol]
   Genes: QMW86203_1 or QMW86869_1
   Rhea 29803, 29804; MetaNetX MNXR105187

100. Xanthine transport in via proton symport
   H+ [extracellular space] + Xanthine [extracellular space] -> H+ [cytosol] + Xanthine [cytosol]
   Genes: QMW86803_1
   Rhea 29663, 29664; MetaNetX MNXR105227

101. Xylotriose ABC transport
   ATP [cytosol] + H2O [cytosol] + Xylotriose [extracellular space] -> ADP [cytosol] + H+ [cytosol] + Phosphate [cytosol] + Xylotriose [cytosol]
   MetaNetX MNXR105250

102. Oligo-xylan ABC transport
   ATP [cytosol] + H2O [cytosol] + Xylan (4 backbone units, 1 glcur side chain) [extracellular space] -> ADP [cytosol] + H+ [cytosol] + Phosphate [cytosol] + Xylan (4 backbone units, 1 glcur side chain) [cytosol]
   MetaNetX MNXR105251

103. D-xylose transport via ABC system
   ATP [cytosol] + H2O [cytosol] + D-Xylose [extracellular space] -> ADP [cytosol] + H+ [cytosol] + Phosphate [cytosol] + D-Xylose [cytosol]
   Genes: QMW86406_1 and QMW88424_1
   Rhea 29899, 29900; MetaNetX MNXR105268

104. D-xylose transport in via proton symport
   H+ [extracellular space] + D-Xylose [extracellular space] -> H+ [cytosol] + D-Xylose [cytosol]
   Genes: QMW87486_1
   Rhea 28959, 28960; MetaNetX MNXR105271

105. Facilitated diffusion
   Folate [extracellular space] -> Folate [cytosol]
   Genes: QMW88300_1
   MetaNetX MNXR105408

106. Acetoin transport via ABC system
   R Acetoin [extracellular space] + ATP [cytosol] + H2O [cytosol] -> R Acetoin [cytosol] + ADP [cytosol] + H+ [cytosol] + Phosphate [cytosol]
   Genes: QMW87886_1 or (QMW88300_1 and QMW89309_1)
   MetaNetX MNXR95424

107. Acetoin efflux  via ABC system
   R Acetoin [cytosol] + ATP [cytosol] + H2O [cytosol] -> R Acetoin [extracellular space] + ADP [cytosol] + H+ [cytosol] + Phosphate [cytosol]
   Genes: QMW88300_1 and QMW89309_1
   MetaNetX MNXR95425

108. Choline transport via ABC system
   ATP [cytosol] + Choline [extracellular space] + H2O [cytosol] -> ADP [cytosol] + Choline [cytosol] + H+ [cytosol] + Phosphate [cytosol]
   Genes: QMW86654_1
   Rhea 38715, 38716; MetaNetX MNXR96691

109. T00114b
   ATP [cytosol] + Choline [cytosol] + H2O [cytosol] -> ADP [cytosol] + Choline [extracellular space] + H+ [cytosol] + Phosphate [cytosol]

110. Cobalt (Co+2) transport via diffusion (extracellular to cytoplasm)
   Co2+ [cytosol] <-> Co2+ [extracellular space]
   Genes: QMW85803_1 or QMW86985_1 or QMW88151_1
   Rhea 28578, 28579; MetaNetX MNXR96821

111. Cobalt transport via ABC system
   ATP [cytosol] + Co2+ [extracellular space] + H2O [cytosol] -> ADP [cytosol] + Co2+ [cytosol] + H+ [cytosol] + Phosphate [cytosol]
   Genes: QMW86001_1 or QMW88193_1 or QMW88520_1
   Rhea 32779, 32780; MetaNetX MNXR96862

112. Copper transport via ABC system, EC 3.6.3.4
   ATP [cytosol] + Copper [extracellular space] + H2O [cytosol] -> ADP [cytosol] + Copper [cytosol] + H+ [cytosol] + Phosphate [cytosol]
   Genes: QMW88105_1
   Rhea 10376, 10377; MetaNetX MNXR96952

113. Copper export via ATPase, EC 3.6.3.4
   ATP [cytosol] + Copper [cytosol] + H2O [cytosol] -> ADP [cytosol] + Copper [extracellular space] + H+ [cytosol] + Phosphate [cytosol]
   Genes: QMW88105_1
   Rhea 10376, 10377; MetaNetX MNXR96950

114. D-methionine transport via ABC system
   ATP [cytosol] + H2O [cytosol] + D-Methionine [extracellular space] -> ADP [cytosol] + H+ [cytosol] + D-Methionine [cytosol] + Phosphate [cytosol]
   Genes: QMW86203_1 or QMW87353_1 or QMW88244_1
   Rhea 29767, 29768; MetaNetX MNXR101472

115. Methionine antiporter
   H+ [extracellular space] + D-Methionine [cytosol] -> H+ [cytosol] + D-Methionine [extracellular space]
   Genes: QMW88266_1

116. Magnesium transport via ABC system, EC 3.6.3.2
   ATP [cytosol] + H2O [cytosol] + Magnesium [extracellular space] -> ADP [cytosol] + H+ [cytosol] + Magnesium [cytosol] + Phosphate [cytosol]
   Genes: QMW85803_1
   Rhea 10260, 10261; MetaNetX MNXR101505

117. Magnesium transport in/out via permease (no H+)
   Magnesium [cytosol] <-> Magnesium [extracellular space]
   Genes: QMW85803_1 or QMW86398_1 or QMW86985_1 or QMW88151_1
   Rhea 29827, 29828; MetaNetX MNXR101507

118. Nickel transport via ABC system, EC 3.6.3.24
   ATP [cytosol] + H2O [cytosol] + Nickel [extracellular space] -> ADP [cytosol] + H+ [cytosol] + Nickel [cytosol] + Phosphate [cytosol]
   Genes: QMW88369_1
   Rhea 15557, 15558; MetaNetX MNXR101959

119. Nickel transport in/out via permease(noH+)
   Nickel [cytosol] <-> Nickel [extracellular space]
   Genes: QMW86985_1
   Rhea 29831, 29832; MetaNetX MNXR101958

120. D-ribose transport via ABC system, EC 3.6.3.17
   ATP [cytosol] + H2O [cytosol] + D-Ribose [extracellular space] -> ADP [cytosol] + H+ [cytosol] + Phosphate [cytosol] + D-Ribose [cytosol]
   Genes: QMW88424_1 or (QMW87606_1 and QMW88718_1)
   Rhea 29903, 29904; MetaNetX MNXR104034

121. D ribose transport out via ABC system
   ATP [cytosol] + H2O [cytosol] + D-Ribose [cytosol] -> ADP [cytosol] + H+ [cytosol] + Phosphate [cytosol] + D-Ribose [extracellular space]
   Genes: QMW87606_1 and QMW88718_1
   Rhea 29903, 29904; MetaNetX MNXR104035

122. Zinc transport out via antiport
   H+ [extracellular space] + Potassium [extracellular space] + Zinc [cytosol] -> H+ [cytosol] + Potassium [cytosol] + Zinc [extracellular space]
   Genes: QMW87546_1
   MetaNetX MNXR105279

123. Zinc transport via ABC system, EC 3.6.3.5
   ATP [cytosol] + H2O [cytosol] + Zinc [extracellular space] -> ADP [cytosol] + H+ [cytosol] + Phosphate [cytosol] + Zinc [cytosol]
   Genes: QMW84958_1 or QMW88520_1 or QMW88628_1 or (QMW84664_1 and QMW85650_1 and QMW85651_1)
   Rhea 29795, 29796; MetaNetX MNXR105281

Boundary reactions, extracellular space, both ways: Guanosine 3 phosphate; 4-Hydroxy-benzyl alcohol; L Arabinitol; Dihydroxyacetone.

Boundary reactions, cytosol, both ways: Arsenite; R R 2 3 Butanediol; Benzaldehyde.

Boundary reactions, cytosol, leaves the system: Staphyloferrin B.

Boundary reactions, extracellular space, leaves the system: Trithionate.

Genes: QMW87886_1, QMW88300_1, QMW89309_1, QMW86719_1, QMW86203_1, QMW86869_1, QMW87486_1, QMW84940_1, QMW88579_1, QMW84958_1, QMW87546_1, QMW86654_1, QMW85803_1, QMW86985_1, QMW88151_1, QMW86001_1, QMW88193_1, QMW88520_1, QMW88701_1, QMW87382_1, QMW86306_1, QMW88105_1, QMW86806_1, QMW86200_1, QMW88569_1, QMW89039_1, QMW86175_1, QMW87903_1, QMW88628_1, QMW89037_1, QMW88411_1, QMW88895_1, QMW86460_1, QMW86458_1, QMW85964_1, QMW86661_1, QMW87029_1, QMW88714_1, QMW88715_1, QMW89384_1, QMW87260_1, QMW86110_1, QMW84876_1, QMW87467_1, QMW84875_1, QMW84877_1, QMW86814_1, QMW86974_1, QMW87367_1, QMW87353_1, QMW88244_1, QMW88266_1, QMW86398_1, QMW87624_1, QMW84664_1, QMW85650_1, QMW85651_1, QMW89305_1, QMW88164_1, QMW88165_1, QMW88166_1, QMW88168_1, QMW88169_1, QMW86973_1, QMW87590_1, QMW88369_1, QMW85104_1, QMW88315_1, QMW88316_1, QMW88317_1, QMW88318_1, QMW85800_1, QMW88285_1, QMW88283_1, QMW88284_1, QMW89356_1, QMW88424_1, QMW87606_1, QMW88718_1, QMW85589_1, QMW88636_1, QMW86803_1, QMW86406_1

Subsystem: Transport